Pathway: Metabolic pathways - Maridesulfovibrio hydrothermalis (part 2 of 6)
KEGG pathway dhy01100
Organism: Maridesulfovibrio hydrothermalis (Prokaryotes > Bacteria > Thermodesulfobacteriota > Maridesulfovibrio)
Genes are placed on KEGG's reference pathway by orthology. The organism may not use every step.
Only part of this genome's gene assignments is listed here.

Ornithine biosynthesis, glutamate => ornithine (module M00028, complete in this genome):
4. N-Acetyl-L-glutamate 5-semialdehyde <=> N-Acetylornithine. N-Acetylornithine + 2-Oxoglutarate <=> N-Acetyl-L-glutamate 5-semialdehyde + L-Glutamate (R02283, EC 2.6.1.11). Catalysed by acetylornithine/N-succinyldiaminopimelate aminotransferase: argD (DESAM_22041).
5. N-Acetylornithine <=> L-Ornithine. N-Acetylornithine + L-Glutamate <=> L-Ornithine + N-Acetyl-L-glutamate (R02282, EC 2.3.1.35). Catalysed by glutamate N-acetyltransferase / amino-acid N-acetyltransferase: argJ.

Guanine ribonucleotide biosynthesis, IMP => GDP,GTP (module M00050, complete in this genome):
1. IMP <=> Xanthosine 5'-phosphate. IMP + NAD+ + H2O <=> Xanthosine 5'-phosphate + NADH + H+ (R01130, EC 1.1.1.205). Catalysed by IMP dehydrogenase: guaB (DESAM_10114).
2. Xanthosine 5'-phosphate <=> GMP. ATP + Xanthosine 5'-phosphate + Ammonia <=> AMP + Diphosphate + GMP (R01230, EC 6.3.5.2). Catalysed by GMP synthase (glutamine-hydrolysing): guaA (DESAM_10115). Alternatively: ATP + Xanthosine 5'-phosphate + L-Glutamine + H2O <=> AMP + Diphosphate + GMP + L-Glutamate (R01231, EC 6.3.5.2). Catalysed by GMP synthase (glutamine-hydrolysing): guaA.
3. GMP <=> GDP. ATP + GMP <=> ADP + GDP (R00332, EC 2.7.4.8). Catalysed by guanylate kinase: gmk (DESAM_21630).
4. GDP <=> GTP. ATP + GDP <=> ADP + GTP (R00330, EC 2.7.4.6). Catalysed by nucleoside-diphosphate kinase: ndk (DESAM_22031).

Pyrimidine ribonucleotide biosynthesis, UMP => UDP/UTP,CDP/CTP (module M00052, complete in this genome):
1. UMP <=> UDP. ATP + UMP <=> ADP + UDP (R00158, EC 2.7.4.22). Catalysed by uridylate kinase: pyrH (DESAM_22911).
2. UDP <=> UTP. ATP + UDP <=> ADP + UTP (R00156, EC 2.7.4.6). Catalysed by nucleoside-diphosphate kinase: ndk.
3. UTP <=> CTP. ATP + UTP + Ammonia <=> ADP + Orthophosphate + CTP (R00571, EC 6.3.4.2). Catalysed by CTP synthase: pyrG (DESAM_21968). Alternatively: ATP + UTP + L-Glutamine + H2O <=> ADP + Orthophosphate + CTP + L-Glutamate (R00573, EC 6.3.4.2). Catalysed by CTP synthase: pyrG.
4. CTP <=> CDP. ATP + CDP <=> ADP + CTP (R00570, EC 2.7.4.6). Catalysed by nucleoside-diphosphate kinase: ndk.

ADP-LDmanHep biosynthesis, sedoheptulose-7P => ADP-LDmanHep (module M00064, complete in this genome):
1. Sedoheptulose 7-phosphate <=> D-glycero-beta-D-manno-Heptose 7-phosphate (R05645, EC 5.3.1.28). Catalysed by D-sedoheptulose 7-phosphate isomerase: DESAM_21168, gmhA (DESAM_21674).
2. D-glycero-beta-D-manno-Heptose 7-phosphate <=> D-glycero-beta-D-manno-Heptose 1,7-bisphosphate. ATP + D-glycero-beta-D-manno-Heptose 7-phosphate <=> ADP + D-glycero-beta-D-manno-Heptose 1,7-bisphosphate (R05646, EC 2.7.1.167). Catalysed by D-glycero-beta-D-manno-heptose-7-phosphate kinase: DESAM_20722.
3. D-glycero-beta-D-manno-Heptose 1,7-bisphosphate <=> D-glycero-beta-D-manno-Heptose 1-phosphate. D-glycero-beta-D-manno-Heptose 1,7-bisphosphate + H2O <=> D-glycero-beta-D-manno-Heptose 1-phosphate + Orthophosphate (R05647, EC 3.1.3.82). Catalysed by D-glycero-D-manno-heptose 1,7-bisphosphate phosphatase: DESAM_21652.
4. D-glycero-beta-D-manno-Heptose 1-phosphate <=> ADP-D-glycero-beta-D-manno-heptose. ATP + D-glycero-beta-D-manno-Heptose 1-phosphate <=> Diphosphate + ADP-D-glycero-beta-D-manno-heptose (R05644, EC 2.7.7.70). Catalysed by D-glycero-beta-D-manno-heptose 1-phosphate adenylyltransferase: DESAM_20378.
5. ADP-D-glycero-beta-D-manno-heptose <=> ADP-L-glycero-beta-D-manno-heptose (R05176, EC 5.1.3.20). Catalysed by ADP-L-glycero-D-manno-heptose 6-epimerase: hldD (DESAM_21339).

Biotin biosynthesis, pimeloyl-ACP/CoA => biotin (module M00123, complete in this genome):
1. Pimeloyl-[acyl-carrier protein] <=> 8-Amino-7-oxononanoate. Pimeloyl-[acyl-carrier protein] + L-Alanine <=> 8-Amino-7-oxononanoate + Acyl-carrier protein + CO2 (R10124, EC 2.3.1.47). Catalysed by 8-amino-7-oxononanoate synthase: bioF (DESAM_22828).
2. New starting compound: Pimeloyl-CoA <=> 8-Amino-7-oxononanoate. Pimeloyl-CoA + L-Alanine <=> 8-Amino-7-oxononanoate + CoA + CO2 (R03210, EC 2.3.1.47). Catalysed by 8-amino-7-oxononanoate synthase: bioF.
3. 8-Amino-7-oxononanoate <=> 7,8-Diaminononanoate. S-Adenosyl-L-methionine + 8-Amino-7-oxononanoate <=> S-Adenosyl-4-methylthio-2-oxobutanoate + 7,8-Diaminononanoate (R03231, EC 2.6.1.62). Catalysed by adenosylmethionine---8-amino-7-oxononanoate aminotransferase: bioA (DESAM_21598).
4. 7,8-Diaminononanoate <=> Dethiobiotin. ATP + 7,8-Diaminononanoate + CO2 <=> ADP + Orthophosphate + Dethiobiotin (R03182, EC 6.3.3.3). Catalysed by dethiobiotin synthetase: DESAM_21597.
5. Dethiobiotin <=> Biotin. Dethiobiotin + Sulfur donor + 2 S-Adenosyl-L-methionine + 2 e- + 2 H+ <=> Biotin + 2 L-Methionine + 2 5'-Deoxyadenosine (R01078, EC 2.8.1.6). Catalysed by biotin synthase: bioB (DESAM_21599), DESAM_22764.

Molybdenum cofactor biosynthesis, GTP => molybdenum cofactor (module M00880, complete in this genome):
1. GTP <=> (8S)-3',8-Cyclo-7,8-dihydroguanosine 5'-triphosphate. GTP + S-Adenosyl-L-methionine + Reduced acceptor <=> (8S)-3',8-Cyclo-7,8-dihydroguanosine 5'-triphosphate + 5'-Deoxyadenosine + L-Methionine + Acceptor (R09394, EC 4.1.99.22). Catalysed by GTP 3',8-cyclase: moaA (DESAM_23105).
2. (8S)-3',8-Cyclo-7,8-dihydroguanosine 5'-triphosphate <=> Precursor Z. (8S)-3',8-Cyclo-7,8-dihydroguanosine 5'-triphosphate + H2O <=> Precursor Z + Diphosphate (R11372, EC 4.6.1.17). Catalysed by cyclic pyranopterin monophosphate synthase: moaC (DESAM_22680).
3. Precursor Z <=> Molybdopterin. Precursor Z + 2 Thiocarboxy-[sulfur-carrier protein] <=> Molybdopterin + 2 Sulfur-carrier protein (R09395, EC 2.8.1.12). Catalysed by molybdopterin synthase catalytic subunit: DESAM_22712.
4. Molybdopterin <=> Adenylated molybdopterin. ATP + Molybdopterin <=> Diphosphate + Adenylated molybdopterin (R09726, EC 2.7.7.75). Catalysed by molybdopterin adenylyltransferase: DESAM_22719.
5. Adenylated molybdopterin <=> Molybdoenzyme molybdenum cofactor. Adenylated molybdopterin + Molybdate <=> Molybdoenzyme molybdenum cofactor + AMP + H2O (R09735, EC 2.10.1.1). Catalysed by molybdopterin molybdotransferase: DESAM_20071, DESAM_20072, DESAM_21286.

Adenine ribonucleotide biosynthesis, IMP => ADP,ATP (module M00049, complete in this genome):
1. IMP <=> N6-(1,2-Dicarboxyethyl)-AMP. GTP + IMP + L-Aspartate <=> GDP + Orthophosphate + N6-(1,2-Dicarboxyethyl)-AMP (R01135, EC 6.3.4.4). Catalysed by adenylosuccinate synthase: purA (DESAM_22814).
2. N6-(1,2-Dicarboxyethyl)-AMP <=> AMP. N6-(1,2-Dicarboxyethyl)-AMP <=> Fumarate + AMP (R01083, EC 4.3.2.2). Catalysed by adenylosuccinate lyase: purB (DESAM_21238).
3. AMP <=> ADP. ATP + AMP <=> 2 ADP (R00127, EC 2.7.4.3). Catalysed by adenylate kinase: adk (DESAM_22283).
4. ADP <=> ATP. ATP + NDP <=> ADP + Nucleoside triphosphate (R00331, EC 2.7.4.6). Catalysed by nucleoside-diphosphate kinase: ndk.

CMP-KDO biosynthesis, ribulose-5P => CMP-KDO (module M00063, complete in this genome):
1. D-Ribulose 5-phosphate <=> D-Arabinose 5-phosphate. D-Arabinose 5-phosphate <=> D-Ribulose 5-phosphate (R01530, EC 5.3.1.13). Catalysed by arabinose-5-phosphate isomerase: kdsD (DESAM_20963).
2. D-Arabinose 5-phosphate <=> 3-Deoxy-D-manno-octulosonate 8-phosphate. 3-Deoxy-D-manno-octulosonate 8-phosphate + Orthophosphate <=> Phosphoenolpyruvate + D-Arabinose 5-phosphate + H2O (R03254, EC 2.5.1.55). Catalysed by 2-dehydro-3-deoxyphosphooctonate aldolase (KDO 8-P synthase): kdsA (DESAM_21969).
3. 3-Deoxy-D-manno-octulosonate 8-phosphate <=> 3-Deoxy-D-manno-octulosonate. 3-Deoxy-D-manno-octulosonate 8-phosphate + H2O <=> 3-Deoxy-D-manno-octulosonate + Orthophosphate (R03350, EC 3.1.3.45). Catalysed by 3-deoxy-D-manno-octulosonate 8-phosphate phosphatase (KDO 8-P phosphatase): kdsC (DESAM_21970).
4. 3-Deoxy-D-manno-octulosonate <=> CMP-3-deoxy-D-manno-octulosonate. CTP + 3-Deoxy-D-manno-octulosonate <=> Diphosphate + CMP-3-deoxy-D-manno-octulosonate (R03351, EC 2.7.7.38). Catalysed by 3-deoxy-manno-octulosonate cytidylyltransferase (CMP-KDO synthetase): kdsB (DESAM_21656).

Glycine cleavage system (module M00621, complete in this genome):
1. Glycine + Lipoylprotein <=> [Protein]-S8-aminomethyldihydrolipoyllysine + CO2 (R03425, EC 1.4.4.2). Catalysed by glycine cleavage system P protein (glycine dehydrogenase) subunit 1: gcvPA (DESAM_21580); glycine cleavage system P protein (glycine dehydrogenase) subunit 2: gcvPB (DESAM_21579).
2. [Protein]-S8-aminomethyldihydrolipoyllysine + Tetrahydrofolate <=> Dihydrolipoylprotein + 5,10-Methylenetetrahydrofolate + Ammonia (R04125, EC 2.1.2.10). Catalysed by glycine cleavage system T protein (aminomethyltransferase): gcvT (DESAM_22325).
3. Dihydrolipoylprotein <=> Lipoylprotein. Dihydrolipoylprotein + NAD+ <=> Lipoylprotein + NADH + H+ (R03815, EC 1.8.1.4). Catalysed by dihydrolipoyl dehydrogenase: DESAM_21578.
4. From the substrate of step 2: Glycine + Tetrahydrofolate <=> Ammonia + 5,10-Methylenetetrahydrofolate. Glycine + Tetrahydrofolate + NAD+ <=> 5,10-Methylenetetrahydrofolate + Ammonia + CO2 + NADH + H+ (R01221, EC 1.4.1.27). Catalysed by glycine cleavage system P protein (glycine dehydrogenase) subunit 1: gcvPA; glycine cleavage system P protein (glycine dehydrogenase) subunit 2: gcvPB; dihydrolipoyl dehydrogenase: DESAM_21578; glycine cleavage system T protein (aminomethyltransferase): gcvT; glycine cleavage system H protein: yusH (DESAM_21581).

Leucine biosynthesis, 2-oxoisovalerate => 2-oxoisocaproate (module M00432, complete in this genome):
1. 3-Methyl-2-oxobutanoic acid + Acetyl-CoA <=> alpha-Isopropylmalate. alpha-Isopropylmalate + CoA <=> Acetyl-CoA + 3-Methyl-2-oxobutanoic acid + H2O (R01213, EC 2.3.3.13). Catalysed by 2-isopropylmalate synthase: leuA (DESAM_21922), DESAM_22258.
2. alpha-Isopropylmalate => (2R,3S)-3-Isopropylmalate. alpha-Isopropylmalate <=> 2-Isopropylmaleate + H2O (R03968, EC 4.2.1.33). Catalysed by 3-isopropylmalate/(R)-2-methylmalate dehydratase large subunit: leuC (DESAM_21923); 3-isopropylmalate/(R)-2-methylmalate dehydratase small subunit: leuD (DESAM_21924). Then: (2R,3S)-3-Isopropylmalate <=> 2-Isopropylmaleate + H2O (R04001, EC 4.2.1.33). Catalysed by 3-isopropylmalate/(R)-2-methylmalate dehydratase large subunit: leuC; 3-isopropylmalate/(R)-2-methylmalate dehydratase small subunit: leuD.
3. (2R,3S)-3-Isopropylmalate <=> 4-Methyl-2-oxopentanoate. (2R,3S)-3-Isopropylmalate + NAD+ <=> (2S)-2-Isopropyl-3-oxosuccinate + NADH + H+ (R04426, EC 1.1.1.85). Catalysed by 3-isopropylmalate dehydrogenase: leuB (DESAM_21926). Then: 4-Methyl-2-oxopentanoate + CO2 <=> (2S)-2-Isopropyl-3-oxosuccinate (R01652). Non-enzymatic.

Pyruvate oxidation, pyruvate => acetyl-CoA (module M00307, complete in this genome):
1. Pyruvate + Thiamin diphosphate => 2-(alpha-Hydroxyethyl)thiamine diphosphate. Pyruvate + Thiamin diphosphate <=> 2-(alpha-Hydroxyethyl)thiamine diphosphate + CO2 (R00014, EC 2.2.1.6). Catalysed by acetolactate synthase I/II/III large subunit: ilvB; acetolactate synthase I/III small subunit: ilvN, ilvH.
2. 2-(alpha-Hydroxyethyl)thiamine diphosphate + Enzyme N6-(lipoyl)lysine => [Dihydrolipoyllysine-residue acetyltransferase] S-acetyldihydrolipoyllysine + Thiamin diphosphate. Reaction R03270.
3. [Dihydrolipoyllysine-residue acetyltransferase] S-acetyldihydrolipoyllysine => Acetyl-CoA + Enzyme N6-(dihydrolipoyl)lysine. Reaction R02569.
- Alternative to steps 1-3: Pyruvate <=> Acetyl-CoA. Pyruvate + CoA + NAD+ <=> Acetyl-CoA + CO2 + NADH + H+ (R00209, EC 1.2.1.104). Catalysed by dihydrolipoyl dehydrogenase: DESAM_21578. Alternatively: 2 Reduced ferredoxin + Acetyl-CoA + CO2 + 2 H+ <=> 2 Oxidized ferredoxin + Pyruvate + CoA (R01196, EC 1.2.7.1, 1.2.7.11). Catalysed by 2-oxoglutarate/2-oxoacid ferredoxin oxidoreductase subunit alpha: korA (DESAM_10089), vorB (DESAM_20736); 2-oxoglutarate/2-oxoacid ferredoxin oxidoreductase subunit beta: korB (DESAM_10090), DESAM_20737; pyruvate-ferredoxin/flavodoxin oxidoreductase: nifJ (DESAM_20169), nifJ (DESAM_22670). Alternatively: Pyruvate + CoA + Oxidized flavodoxin <=> Acetyl-CoA + CO2 + Reduced flavodoxin (R10866, EC 1.2.8.1). Catalysed by pyruvate-ferredoxin/flavodoxin oxidoreductase: nifJ.
4. Enzyme N6-(dihydrolipoyl)lysine <=> Enzyme N6-(lipoyl)lysine. Enzyme N6-(dihydrolipoyl)lysine + NAD+ <=> Enzyme N6-(lipoyl)lysine + NADH + H+ (R07618, EC 1.8.1.4). Catalysed by dihydrolipoyl dehydrogenase: DESAM_21578.

dTDP-L-Rha biosynthesis, Glc-1P => dTDP-L-Rha (module M00793, complete in this genome):
1. D-Glucose 1-phosphate <=> dTDP-glucose. dTTP + D-Glucose 1-phosphate <=> Diphosphate + dTDP-glucose (R02328, EC 2.7.7.24). Catalysed by glucose-1-phosphate thymidylyltransferase: rmlA (DESAM_22721).
2. dTDP-glucose <=> dTDP-4-oxo-6-deoxy-D-glucose. dTDP-glucose <=> dTDP-4-oxo-6-deoxy-D-glucose + H2O (R06513, EC 4.2.1.46). Catalysed by dTDP-glucose 4,6-dehydratase: spsJ (DESAM_22057).
3. dTDP-4-oxo-6-deoxy-D-glucose <=> dTDP-4-dehydro-beta-L-rhamnose (R06514, EC 5.1.3.13). Catalysed by dTDP-4-dehydrorhamnose 3,5-epimerase: rfbC (DESAM_10132).
4. dTDP-4-dehydro-beta-L-rhamnose <=> dTDP-L-rhamnose. dTDP-L-rhamnose + NADP+ <=> dTDP-4-dehydro-beta-L-rhamnose + NADPH + H+ (R02777, EC 1.1.1.133). Catalysed by dTDP-4-dehydrorhamnose reductase: DESAM_21323, DESAM_22056.

Lipoic acid biosynthesis, plants and bacteria, octanoyl-ACP => dihydrolipoyl-E2/H (module M00881, complete in this genome):
1. Octanoyl-[acp] <=> [Lipoyl-carrier protein E2]-N6-octanoyl-L-lysine. Octanoyl-[acp] + Lipoyl-carrier protein E2 <=> [Lipoyl-carrier protein E2]-N6-octanoyl-L-lysine + Acyl-carrier protein (R12427, EC 2.3.1.181). Catalysed by lipoyl(octanoyl) transferase: lipB (DESAM_21637).
2. [Lipoyl-carrier protein E2]-N6-octanoyl-L-lysine <=> Enzyme N6-(dihydrolipoyl)lysine. [Lipoyl-carrier protein E2]-N6-octanoyl-L-lysine + [Fe-S] cluster scaffold protein carrying a [4Fe-4S]2+ cluster + 2 S-Adenosyl-L-methionine + 2 Reduced [2Fe-2S] ferredoxin + 8 H+ <=> Enzyme N6-(dihydrolipoyl)lysine + [Fe-S] cluster scaffold protein + 2 Hydrogen sulfide + 4 Fe2+ + 2 L-Methionine + 2 5'-Deoxyadenosine + 2 Oxidized [2Fe-2S] ferredoxin (R12423, EC 2.8.1.8). Catalysed by lipoyl synthase: lipA (DESAM_21636).
3. From the substrate of step 1: Octanoyl-[acp] <=> [Glycine cleavage system H]-N6-octanoyl-L-lysine. Octanoyl-[acp] + Glycine cleavage system H <=> [Glycine cleavage system H]-N6-octanoyl-L-lysine + Acyl-carrier protein (R12428, EC 2.3.1.181). Catalysed by lipoyl(octanoyl) transferase: lipB.
4. [Glycine cleavage system H]-N6-octanoyl-L-lysine <=> Dihydrolipoylprotein. [Glycine cleavage system H]-N6-octanoyl-L-lysine + [Fe-S] cluster scaffold protein carrying a [4Fe-4S]2+ cluster + 2 S-Adenosyl-L-methionine + 2 Reduced [2Fe-2S] ferredoxin + 8 H+ <=> Dihydrolipoylprotein + [Fe-S] cluster scaffold protein + 2 Hydrogen sulfide + 4 Fe2+ + 2 L-Methionine + 2 5'-Deoxyadenosine + 2 Oxidized [2Fe-2S] ferredoxin (R12424, EC 2.8.1.8). Catalysed by lipoyl synthase: lipA.

C10-C20 isoprenoid biosynthesis, bacteria (module M00364, complete in this genome):
1. Dimethylallyl diphosphate + Isopentenyl diphosphate <=> Geranyl diphosphate. Dimethylallyl diphosphate + Isopentenyl diphosphate <=> Diphosphate + Geranyl diphosphate (R01658, EC 2.5.1.1). Catalysed by geranylgeranyl diphosphate synthase, type II: ispA (DESAM_20161).
2. Geranyl diphosphate + Isopentenyl diphosphate <=> trans,trans-Farnesyl diphosphate. Geranyl diphosphate + Isopentenyl diphosphate <=> Diphosphate + trans,trans-Farnesyl diphosphate (R02003, EC 2.5.1.10). Catalysed by geranylgeranyl diphosphate synthase, type II: ispA.
3. trans,trans-Farnesyl diphosphate + Isopentenyl diphosphate <=> Geranylgeranyl diphosphate. trans,trans-Farnesyl diphosphate + Isopentenyl diphosphate <=> Diphosphate + Geranylgeranyl diphosphate (R02061, EC 2.5.1.29). Catalysed by geranylgeranyl diphosphate synthase, type II: ispA.

Proline biosynthesis, glutamate => proline (module M00015, complete in this genome):
1. L-Glutamate <=> L-Glutamyl 5-phosphate. ATP + L-Glutamate <=> ADP + L-Glutamyl 5-phosphate (R00239, EC 2.7.2.11). Catalysed by glutamate 5-kinase: proB (DESAM_20062).
2. L-Glutamyl 5-phosphate <=> L-Glutamate 5-semialdehyde. L-Glutamate 5-semialdehyde + Orthophosphate + NADP+ <=> L-Glutamyl 5-phosphate + NADPH + H+ (R03313, EC 1.2.1.41). Catalysed by glutamate-5-semialdehyde dehydrogenase: proA (DESAM_10097).
3. L-Glutamate 5-semialdehyde <=> (S)-1-Pyrroline-5-carboxylate. L-Glutamate 5-semialdehyde <=> (S)-1-Pyrroline-5-carboxylate + H2O (R03314). Non-enzymatic.
4. (S)-1-Pyrroline-5-carboxylate <=> L-Proline. L-Proline + NADP+ <=> (S)-1-Pyrroline-5-carboxylate + NADPH + H+ (R01251, EC 1.5.1.2). Catalysed by pyrroline-5-carboxylate reductase: DESAM_22030.

UDP-Glc biosynthesis, Glc => UDP-Glc (module M00549, complete in this genome):
1. alpha-D-Glucose <=> alpha-D-Glucose 6-phosphate. Reaction R01786 (DESAM_22598), as in step 1 of module M00001.
2. alpha-D-Glucose 6-phosphate <=> D-Glucose 1-phosphate. D-Glucose 1-phosphate <=> alpha-D-Glucose 6-phosphate (R00959, EC 5.4.2.2). Catalysed by phosphoglucomutase: pgm (DESAM_22887); phosphomannomutase / phosphoglucomutase: algC (DESAM_20561).
3. D-Glucose 1-phosphate <=> UDP-glucose. UTP + D-Glucose 1-phosphate <=> Diphosphate + UDP-glucose (R00289, EC 2.7.7.9). Catalysed by UTP--glucose-1-phosphate uridylyltransferase: gtaB (DESAM_22192).

Phosphatidylethanolamine (PE) biosynthesis, PA => PS => PE (module M00093, complete in this genome):
1. Phosphatidate <=> CDP-diacylglycerol. CTP + Phosphatidate <=> Diphosphate + CDP-diacylglycerol (R01799, EC 2.7.7.41). Catalysed by phosphatidate cytidylyltransferase: cdsA (DESAM_22920).
2. CDP-diacylglycerol <=> Phosphatidylserine. CDP-diacylglycerol + L-Serine <=> CMP + Phosphatidylserine (R01800, EC 2.7.8.8). Catalysed by CDP-diacylglycerol---serine O-phosphatidyltransferase: pssA (DESAM_21921).
3. Phosphatidylserine <=> Phosphatidylethanolamine. Phosphatidylserine <=> Phosphatidylethanolamine + CO2 (R02055, EC 4.1.1.65). Catalysed by phosphatidylserine decarboxylase: psd (DESAM_21920), DESAM_22490.

Arginine biosynthesis, ornithine => arginine (module M00844, complete in this genome):
1. Carbamoyl phosphate + L-Ornithine <=> L-Citrulline. Carbamoyl phosphate + L-Ornithine <=> Orthophosphate + L-Citrulline (R01398, EC 2.1.3.3). Catalysed by ornithine carbamoyltransferase: argF (DESAM_22412).
2. L-Citrulline + L-Aspartate <=> N-(L-Arginino)succinate. ATP + L-Citrulline + L-Aspartate <=> AMP + Diphosphate + N-(L-Arginino)succinate (R01954, EC 6.3.4.5). Catalysed by argininosuccinate synthase: argG (DESAM_22411).
3. N-(L-Arginino)succinate <=> L-Arginine + Fumarate. N-(L-Arginino)succinate <=> Fumarate + L-Arginine (R01086, EC 4.3.2.1). Catalysed by argininosuccinate lyase: argH (DESAM_22410).

Heme biosynthesis, archaea, siroheme => heme (module M00847, complete in this genome):
1. Siroheme <=> 12,18-Didecarboxysiroheme. Siroheme <=> 12,18-Didecarboxysiroheme + 2 CO2 (R12000, EC 4.1.1.111). Catalysed by siroheme decarboxylase: DESAM_20148, DESAM_22935.
2. 12,18-Didecarboxysiroheme <=> Fe-coproporphyrin III (R12001). Catalysed by Fe-coproporphyrin III synthase: DESAM_22932.
3. Fe-coproporphyrin III <=> Heme. Fe-coproporphyrin III + 2 S-Adenosyl-L-methionine <=> Heme + 2 CO2 + 2 5'-Deoxyadenosine + 2 L-Methionine (R12002, EC 1.3.98.6). Catalysed by AdoMet-dependent heme synthase: DESAM_22934.

Cysteine biosynthesis, serine => cysteine (module M00021, complete in this genome):
1. L-Serine <=> O-Acetyl-L-serine. L-Serine + Acetyl-CoA <=> O-Acetyl-L-serine + CoA (R00586, EC 2.3.1.30). Catalysed by serine O-acetyltransferase: srpH (DESAM_20585).
2. O-Acetyl-L-serine + Hydrogen sulfide <=> L-Cysteine. O-Acetyl-L-serine + Hydrogen sulfide <=> L-Cysteine + Acetate (R00897, EC 2.5.1.47). Catalysed by cysteine synthase: cysK (DESAM_20586).

Phosphate acetyltransferase-acetate kinase pathway, acetyl-CoA => acetate (module M00579, complete in this genome):
1. Acetyl-CoA <=> Acetyl phosphate. Acetyl-CoA + Orthophosphate <=> CoA + Acetyl phosphate (R00230, EC 2.3.1.8). Catalysed by phosphate acetyltransferase: pta (DESAM_20170), pta (DESAM_22665).
2. Acetyl phosphate <=> Acetate. ATP + Acetate <=> ADP + Acetyl phosphate (R00315, EC 2.7.2.1). Catalysed by acetate kinase: ackA (DESAM_22664).

Proline degradation, proline => glutamate (module M00970, complete in this genome):
1. L-Proline <=> (S)-1-Pyrroline-5-carboxylate. L-Proline + Quinone <=> (S)-1-Pyrroline-5-carboxylate + Hydroquinone (R01253, EC 1.5.5.2). Catalysed by RHH-type transcriptional regulator, proline utilization regulon repressor / proline dehydrogenase / delta 1-pyrroline-5-carboxylate dehydrogenase: DESAM_22946.
2. (S)-1-Pyrroline-5-carboxylate <=> L-Glutamate 5-semialdehyde. L-Glutamate 5-semialdehyde <=> (S)-1-Pyrroline-5-carboxylate + H2O (R03314). Non-enzymatic.
3. L-Glutamate 5-semialdehyde <=> L-Glutamate. L-Glutamate 5-semialdehyde + NADP+ + H2O <=> L-Glutamate + NADPH + H+ (R13148, EC 1.2.1.88). Catalysed by RHH-type transcriptional regulator, proline utilization regulon repressor / proline dehydrogenase / delta 1-pyrroline-5-carboxylate dehydrogenase: DESAM_22946.

UDP-GlcA/GalA biosynthesis, UDP-Glc => UDP-GlcA => UDP-GalA (module M00999, complete in this genome):
1. UDP-glucose <=> UDP-glucuronate. UDP-glucose + H2O + 2 NAD+ <=> UDP-glucuronate + 2 NADH + 2 H+ (R00286, EC 1.1.1.22). Catalysed by UDPglucose 6-dehydrogenase: udg (DESAM_22265).
2. UDP-glucuronate <=> UDP-D-galacturonate (R01385, EC 5.1.3.6). Catalysed by UDP-glucuronate 4-epimerase: capI (DESAM_20726).

UDP-Galf biosynthesis, UDP-Glc => UDP-Galf (module M01004, complete in this genome):
1. UDP-glucose <=> UDP-alpha-D-galactose (R00291, EC 5.1.3.2). Catalysed by UDP-glucose 4-epimerase: DESAM_10265, DESAM_20916, DESAM_21837, galE (DESAM_22216).
2. UDP-alpha-D-galactose <=> UDP-alpha-D-galactofuranose (R00505, EC 5.4.99.9). Catalysed by UDP-galactopyranose mutase: glf (DESAM_20557).

Citrate cycle (TCA cycle, Krebs cycle) (module M00009, partly present):
1. Acetyl-CoA + Oxaloacetate <=> Citrate. Reaction R00351 (gltA), as in step 1 of module M00010.
2. Citrate <=> Isocitrate. Reaction R01325 (DESAM_20550), as in step 2 of module M00010. Then: Reaction R01900 (DESAM_20550), as in step 2 of module M00010. Alternatively: Reaction R01324 (DESAM_20550), as in step 2 of module M00010.
3. Isocitrate <=> 2-Oxoglutarate. Reaction R01899 (icd), as in step 3 of module M00010. Then: Reaction R00268 (icd), as in step 3 of module M00010. Alternatively: Reaction R00267 (icd), as in step 3 of module M00010.
4. 2-Oxoglutarate + Enzyme N6-(lipoyl)lysine => [Dihydrolipoyllysine-residue succinyltransferase] S-succinyldihydrolipoyllysine. Reaction R00621 then R03316 or R01700.
5. [Dihydrolipoyllysine-residue succinyltransferase] S-succinyldihydrolipoyllysine => Succinyl-CoA + Enzyme N6-(dihydrolipoyl)lysine. Reaction R02570.
6. Enzyme N6-(dihydrolipoyl)lysine <=> Enzyme N6-(lipoyl)lysine. Reaction R07618 (DESAM_21578), as in step 4 of module M00307.
- Alternative to steps 4-5: 2-Oxoglutarate <=> Succinyl-CoA. 2 Reduced ferredoxin + Succinyl-CoA + CO2 + 2 H+ <=> 2 Oxidized ferredoxin + 2-Oxoglutarate + CoA (R01197, EC 1.2.7.11, 1.2.7.3). Catalysed by 2-oxoglutarate/2-oxoacid ferredoxin oxidoreductase subunit alpha: korA, vorB; 2-oxoglutarate/2-oxoacid ferredoxin oxidoreductase subunit beta: korB, DESAM_20737; 2-oxoglutarate ferredoxin oxidoreductase subunit delta: DESAM_10088, DESAM_20735; 2-oxoglutarate ferredoxin oxidoreductase subunit gamma: korC (DESAM_10091), DESAM_20738.
7. Succinyl-CoA <=> Succinate. ATP + Succinate + CoA <=> ADP + Orthophosphate + Succinyl-CoA (R00405, EC 6.2.1.5). Catalysed by succinyl-CoA synthetase alpha subunit: DESAM_22202.
8. Succinate <=> Fumarate. Quinone + Succinate <=> Hydroquinone + Fumarate (R02164, EC 1.3.5.1). Catalysed by succinate dehydrogenase flavoprotein subunit: frdA (DESAM_20178); succinate dehydrogenase iron-sulfur subunit: frdB (DESAM_20177); succinate dehydrogenase subunit C: DESAM_20179, DESAM_22346.
9. Fumarate <=> (S)-Malate. (S)-Malate <=> Fumarate + H2O (R01082, EC 4.2.1.2). Catalysed by fumarate hydratase subunit alpha: DESAM_20176; fumarate hydratase subunit beta: DESAM_20175.
10. (S)-Malate <=> Oxaloacetate. Reaction R00342 or R00361.

Cobalamin biosynthesis, anaerobic, uroporphyrinogen III => sirohydrochlorin => cobyrinate a,c-diamide (module M00924, partly present):
1. Uroporphyrinogen III <=> Precorrin 2. 2 S-Adenosyl-L-methionine + Uroporphyrinogen III <=> 2 S-Adenosyl-L-homocysteine + Precorrin 2 (R03194, EC 2.1.1.107). Catalysed by uroporphyrinogen III methyltransferase / synthase: DESAM_20479.
2. Precorrin 2 <=> Sirohydrochlorin. Precorrin 2 + NAD+ <=> Sirohydrochlorin + NADH + H+ (R03947, EC 1.3.1.76). Catalysed by precorrin-2 dehydrogenase: DESAM_22288.
3. Sirohydrochlorin <=> Cobalt-sirohydrochlorin. Sirohydrochlorin + Cobalt ion <=> Cobalt-sirohydrochlorin + 2 H+ (R05807, EC 4.99.1.3). Catalysed by sirohydrochlorin cobaltochelatase: DESAM_21640, cbiKp (DESAM_21928).
4. Cobalt-sirohydrochlorin <=> Cobalt-factor III. Cobalt-sirohydrochlorin + S-Adenosyl-L-methionine <=> Cobalt-factor III + S-Adenosyl-L-homocysteine (R05808, EC 2.1.1.151). Catalysed by precorrin-2/cobalt-factor-2 C20-methyltransferase: DESAM_21932.
5. Cobalt-factor III <=> Cobalt-precorrin 4. S-Adenosyl-L-methionine + Cobalt-factor III + Reduced acceptor <=> S-Adenosyl-L-homocysteine + Cobalt-precorrin 4 + Acceptor (R11580, EC 2.1.1.272). Catalysed by precorrin-3B C17-methyltransferase / cobalt-factor III methyltransferase: cbiH (DESAM_20145).
6. Cobalt-precorrin 4 <=> Cobalt-precorrin 5A. Cobalt-precorrin 4 + S-Adenosyl-L-methionine <=> Cobalt-precorrin 5A + S-Adenosyl-L-homocysteine (R05810, EC 2.1.1.271). Catalysed by precorrin-4/cobalt-precorrin-4 C11-methyltransferase: cbiF (DESAM_20470).
7. Cobalt-precorrin 5A <=> Cobalt-precorrin 5B. Cobalt-precorrin 5A + H2O <=> Cobalt-precorrin 5B + Acetaldehyde (R07772, EC 3.7.1.12). Catalysed by cobalt-precorrin 5A hydrolase: DESAM_20146.
8. Cobalt-precorrin 5B <=> Cobalt-precorrin 6. Cobalt-precorrin 5B + S-Adenosyl-L-methionine <=> Cobalt-precorrin 6 + S-Adenosyl-L-homocysteine (R07773, EC 2.1.1.195). Catalysed by cobalt-precorrin-5B (C1)-methyltransferase: cbiD (DESAM_20466).
9. Cobalt-precorrin 6 <=> Cobalt-dihydro-precorrin 6. Reaction R05812.
10. Cobalt-dihydro-precorrin 6 <=> Cobalt-precorrin 7. Cobalt-dihydro-precorrin 6 + S-Adenosyl-L-methionine <=> Cobalt-precorrin 7 + S-Adenosyl-L-homocysteine + CO2 (R07774, EC 2.1.1.196). Catalysed by precorrin-6B C5,15-methyltransferase / cobalt-precorrin-6B C5,C15-methyltransferase: DESAM_20469.
11. Cobalt-precorrin 7 <=> Cobalt-precorrin 8. Cobalt-precorrin 7 + S-Adenosyl-L-methionine <=> Cobalt-precorrin 8 + S-Adenosyl-L-homocysteine (R07775, EC 2.1.1.289). Catalysed by precorrin-6B C5,15-methyltransferase / cobalt-precorrin-6B C5,C15-methyltransferase: DESAM_20469.
12. Cobalt-precorrin 8 <=> Cobyrinate (R05814, EC 5.4.99.60). Catalysed by precorrin-8X/cobalt-precorrin-8 methylmutase: cbiC (DESAM_10086).
13. Cobyrinate <=> Cob(II)yrinate a,c diamide. Cobyrinate + 2 L-Glutamine + 2 ATP + 2 H2O <=> Cob(II)yrinate a,c diamide + 2 L-Glutamate + 2 ADP + 2 Orthophosphate (R05815, EC 6.3.5.11). Catalysed by cobyrinic acid a,c-diamide synthase: DESAM_20114, cobB (DESAM_20464).

De novo purine biosynthesis, PRPP + glutamine => IMP (module M00048, partly present):
1. 5-Phospho-alpha-D-ribose 1-diphosphate + L-Glutamine <=> 5-Phosphoribosylamine. 5-Phosphoribosylamine + Diphosphate + L-Glutamate <=> L-Glutamine + 5-Phospho-alpha-D-ribose 1-diphosphate + H2O (R01072, EC 2.4.2.14). Catalysed by amidophosphoribosyltransferase: PUR (DESAM_22470).
2. 5-Phosphoribosylamine <=> 5'-Phosphoribosylglycinamide. ATP + 5-Phosphoribosylamine + Glycine <=> ADP + Orthophosphate + 5'-Phosphoribosylglycinamide (R04144, EC 6.3.4.13). Catalysed by phosphoribosylamine---glycine ligase: purD (DESAM_21084).
3. 5'-Phosphoribosylglycinamide <=> 5'-Phosphoribosyl-N-formylglycinamide. 10-Formyltetrahydrofolate + 5'-Phosphoribosylglycinamide <=> Tetrahydrofolate + 5'-Phosphoribosyl-N-formylglycinamide (R04325, EC 2.1.2.2). Catalysed by phosphoribosylglycinamide formyltransferase 1: DESAM_20478. Alternatively: Formate + ATP + 5'-Phosphoribosylglycinamide <=> ADP + Orthophosphate + 5'-Phosphoribosyl-N-formylglycinamide (R06974, EC 6.3.1.21). Catalysed by phosphoribosylglycinamide formyltransferase 2: purT (DESAM_22235).
4. 5'-Phosphoribosyl-N-formylglycinamide <=> 2-(Formamido)-N1-(5'-phosphoribosyl)acetamidine. ATP + 5'-Phosphoribosyl-N-formylglycinamide + L-Glutamine + H2O <=> ADP + Orthophosphate + 2-(Formamido)-N1-(5'-phosphoribosyl)acetamidine + L-Glutamate (R04463, EC 6.3.5.3). Catalysed by phosphoribosylformylglycinamidine synthase subunit PurQ / glutaminase: purQ (DESAM_21967); phosphoribosylformylglycinamidine synthase subunit PurSL: DESAM_20135.
5. 2-(Formamido)-N1-(5'-phosphoribosyl)acetamidine <=> Aminoimidazole ribotide. ATP + 2-(Formamido)-N1-(5'-phosphoribosyl)acetamidine <=> ADP + Orthophosphate + Aminoimidazole ribotide (R04208, EC 6.3.3.1). Catalysed by phosphoribosylformylglycinamidine cyclo-ligase: purM (DESAM_21482).
6. Aminoimidazole ribotide <=> 5-Carboxyamino-1-(5-phospho-D-ribosyl)imidazole. Reaction R07404.
7. 5-Carboxyamino-1-(5-phospho-D-ribosyl)imidazole <=> 1-(5-Phospho-D-ribosyl)-5-amino-4-imidazolecarboxylate (R07405, EC 5.4.99.18). Catalysed by 5-(carboxyamino)imidazole ribonucleotide mutase: purE (DESAM_21085).
8. 1-(5-Phospho-D-ribosyl)-5-amino-4-imidazolecarboxylate <=> 1-(5'-Phosphoribosyl)-5-amino-4-(N-succinocarboxamide)-imidazole. ATP + 1-(5-Phospho-D-ribosyl)-5-amino-4-imidazolecarboxylate + L-Aspartate <=> ADP + Orthophosphate + 1-(5'-Phosphoribosyl)-5-amino-4-(N-succinocarboxamide)-imidazole (R04591, EC 6.3.2.6). Catalysed by phosphoribosylaminoimidazole-succinocarboxamide synthase: purC (DESAM_22229).
9. 1-(5'-Phosphoribosyl)-5-amino-4-(N-succinocarboxamide)-imidazole <=> 1-(5'-Phosphoribosyl)-5-amino-4-imidazolecarboxamide. 1-(5'-Phosphoribosyl)-5-amino-4-(N-succinocarboxamide)-imidazole <=> Fumarate + 1-(5'-Phosphoribosyl)-5-amino-4-imidazolecarboxamide (R04559, EC 4.3.2.2). Catalysed by adenylosuccinate lyase: purB.
10. 1-(5'-Phosphoribosyl)-5-amino-4-imidazolecarboxamide <=> 1-(5'-Phosphoribosyl)-5-formamido-4-imidazolecarboxamide. 10-Formyltetrahydrofolate + 1-(5'-Phosphoribosyl)-5-amino-4-imidazolecarboxamide <=> Tetrahydrofolate + 1-(5'-Phosphoribosyl)-5-formamido-4-imidazolecarboxamide (R04560, EC 2.1.2.3). Catalysed by phosphoribosylaminoimidazolecarboxamide formyltransferase / IMP cyclohydrolase: DESAM_22817.
11. 1-(5'-Phosphoribosyl)-5-formamido-4-imidazolecarboxamide <=> IMP. IMP + H2O <=> 1-(5'-Phosphoribosyl)-5-formamido-4-imidazolecarboxamide (R01127, EC 3.5.4.10). Catalysed by phosphoribosylaminoimidazolecarboxamide formyltransferase / IMP cyclohydrolase: DESAM_22817.

Tetrahydrofolate biosynthesis, GTP => THF (module M00126, partly present):
1. GTP <=> Formamidopyrimidine nucleoside triphosphate. GTP + H2O <=> Formamidopyrimidine nucleoside triphosphate (R00428, EC 3.5.4.16). Catalysed by GTP cyclohydrolase IB: folE (DESAM_21584).
2. Formamidopyrimidine nucleoside triphosphate <=> 2,5-Diaminopyrimidine nucleoside triphosphate. Formamidopyrimidine nucleoside triphosphate + H2O <=> 2,5-Diaminopyrimidine nucleoside triphosphate + Formate (R05046, EC 3.5.4.16). Catalysed by GTP cyclohydrolase IB: folE.
3. 2,5-Diaminopyrimidine nucleoside triphosphate <=> 2,5-Diamino-6-(5'-triphosphoryl-3',4'-trihydroxy-2'-oxopentyl)-amino-4-oxopyrimidine (R05048, EC 3.5.4.16). Catalysed by GTP cyclohydrolase IB: folE.
4. 2,5-Diamino-6-(5'-triphosphoryl-3',4'-trihydroxy-2'-oxopentyl)-amino-4-oxopyrimidine <=> 7,8-Dihydroneopterin 3'-triphosphate. 7,8-Dihydroneopterin 3'-triphosphate + H2O <=> 2,5-Diamino-6-(5'-triphosphoryl-3',4'-trihydroxy-2'-oxopentyl)-amino-4-oxopyrimidine (R04639, EC 3.5.4.16). Catalysed by GTP cyclohydrolase IB: folE.
